Transport, extracellular in Leyella stercorea DSM 18206
Subsystem of Prevotella_stercorea_DSM_18206 (opencobra/cobratoolbox), a genome-scale metabolic model of Leyella stercorea DSM 18206. It holds 99 reactions and 22 genes.

1. meso-2,6-Diaminoheptanedioate transport via proton symport, reversible
   H+ [extracellular space] + meso-2,6-Diaminoheptanedioate [extracellular space] <-> H+ [cytosol] + meso-2,6-Diaminoheptanedioate [cytosol]

2. 2-Oxobutanoate transport via proton symport, reversible
   H+ [extracellular space] + 2-Oxobutanoate [extracellular space] <-> H+ [cytosol] + 2-Oxobutanoate [cytosol]

3. 4-Hydroxybenzoate transport via proton symport
   H+ [extracellular space] + 4-hydroxybenzoate [extracellular space] <-> H+ [cytosol] + 4-hydroxybenzoate [cytosol]

4. N-acetyl-D-mannosamine proton symport
   H+ [extracellular space] + N-acetyl-D-mannosamine [extracellular space] <-> H+ [cytosol] + N-acetyl-D-mannosamine [cytosol]

5. acetate transporter
   acetate [extracellular space] <-> acetate [cytosol]

6. adenine transport in via proton symport, reversible
   H+ [extracellular space] + Adenine [extracellular space] <-> H+ [cytosol] + Adenine [cytosol]

7. adenosine transport CNT3
   H+ [extracellular space] + Adenosine [extracellular space] <-> H+ [cytosol] + Adenosine [cytosol]
   Genes: g.23116.CDS.1555

8. Adenosylcobalamin transport via ABC system
   H2O [cytosol] + ATP [cytosol] + Adenosylcobalamin [extracellular space] -> H+ [cytosol] + phosphate [cytosol] + ADP [cytosol] + Adenosylcobalamin [cytosol]
   Genes: unknown gene and g.23116.CDS.1897 and g.23116.CDS.2172

9. L-alanine reversible transport via proton symport
   H+ [extracellular space] + L-alanine [extracellular space] <-> H+ [cytosol] + L-alanine [cytosol]

10. L arginine transport in via proton symport
   H+ [extracellular space] + L-argininium(1+) [extracellular space] -> H+ [cytosol] + L-argininium(1+) [cytosol]

11. L-asparagine reversible transport via proton symport
   H+ [extracellular space] + L-asparagine [extracellular space] <-> H+ [cytosol] + L-asparagine [cytosol]

12. Cob(1)alamin transport via ABC system, EC 3.6.3.33
   H2O [cytosol] + ATP [cytosol] + Cob(I)alamin [extracellular space] -> H+ [cytosol] + phosphate [cytosol] + ADP [cytosol] + Cob(I)alamin [cytosol]
   Genes: unknown genes and g.23116.CDS.1897 and g.23116.CDS.2172

13. Cob(II)alamin transport via ABC system
   H2O [cytosol] + ATP [cytosol] + Cob(II)alamin [extracellular space] -> H+ [cytosol] + phosphate [cytosol] + ADP [cytosol] + Cob(II)alamin [cytosol]
   Genes: unknown gene and g.23116.CDS.1897 and g.23116.CDS.2172

14. cadmium transport out via ABC system, EC 3.6.3.3, 3.6.3.46
   H2O [cytosol] + ATP [cytosol] + Cadmium [cytosol] -> H+ [cytosol] + phosphate [cytosol] + ADP [cytosol] + Cadmium [extracellular space]
   Genes: g.23116.CDS.2021 or g.23116.CDS.1206

15. citrate-ca2[c]:H+ symporter
   H+ [extracellular space] + calcium(2+) [extracellular space] + Citrate [extracellular space] <-> H+ [cytosol] + calcium(2+) [cytosol] + Citrate [cytosol]

16. Citrate transport in via Mn complex
   H+ [extracellular space] + Citrate [extracellular space] + Mn2+ [extracellular space] <-> H+ [cytosol] + Citrate [cytosol] + Mn2+ [cytosol]

17. Citrate transport in via Zn complex
   H+ [extracellular space] + Citrate [extracellular space] + Zinc [extracellular space] <-> H+ [cytosol] + Citrate [cytosol] + Zinc [cytosol]

18. CO2 transporter via diffusion
   CO2 [extracellular space] <-> CO2 [cytosol]

19. cobalt transport in/out via permease (no H+)
   Co2+ [cytosol] <-> Co2+ [extracellular space]

20. chromate transport out via proton antiport
   H+ [extracellular space] + chromate [cytosol] <-> H+ [cytosol] + chromate [extracellular space]
   Genes: g.23116.CDS.410 or g.23116.CDS.318

21. cytosine transport in via proton symport
   H+ [extracellular space] + cytosine [extracellular space] -> H+ [cytosol] + cytosine [cytosol]

22. L-cysteine reversible transport via proton symport
   H+ [extracellular space] + L-cysteine [extracellular space] <-> H+ [cytosol] + L-cysteine [cytosol]

23. cytidine transport in via proton symport, reversible
   H+ [extracellular space] + Cytidine [extracellular space] <-> H+ [cytosol] + Cytidine [cytosol]
   Genes: g.23116.CDS.1555

24. deoxyadenosine transport in via proton symport reversible
   H+ [extracellular space] + 2-deoxyadenosine [extracellular space] <-> H+ [cytosol] + 2-deoxyadenosine [cytosol]
   Genes: g.23116.CDS.1555 and unknown gene

25. deoxycytidine transport in via proton symport reversible
   H+ [extracellular space] + Deoxycytidine [extracellular space] <-> H+ [cytosol] + Deoxycytidine [cytosol]
   Genes: g.23116.CDS.1555

26. Fatty acid (dodecanoate) transport via facilitated irreversible diffusion
   laurate [extracellular space] <-> laurate [cytosol]

27. deoxyguanosine transport in via proton symport
   H+ [extracellular space] + Deoxyguanosine [extracellular space] -> H+ [cytosol] + Deoxyguanosine [cytosol]
   Genes: g.23116.CDS.1555

28. deoxyinosine transport in via proton symport
   H+ [extracellular space] + Deoxyinosine [extracellular space] -> H+ [cytosol] + Deoxyinosine [cytosol]
   Genes: g.23116.CDS.1555

29. deoxyuridine transport in via proton symport
   H+ [extracellular space] + Deoxyuridine [extracellular space] -> H+ [cytosol] + Deoxyuridine [cytosol]
   Genes: g.23116.CDS.1555

30. iron (II) transport via ABC system
   H2O [cytosol] + ATP [cytosol] + Fe2+ [extracellular space] -> H+ [cytosol] + phosphate [cytosol] + ADP [cytosol] + Fe2+ [cytosol]
   Genes: g.23116.CDS.1844

31. iron (III) transport via ABC system, EC 3.6.3.30
   H2O [cytosol] + ATP [cytosol] + Fe3+ [extracellular space] -> H+ [cytosol] + phosphate [cytosol] + ADP [cytosol] + Fe3+ [cytosol]

32. formate transport via diffusion
   Formate [extracellular space] <-> Formate [cytosol]

33. Glycoaldehydye reversible transport
   glycolaldehyde [extracellular space] <-> glycolaldehyde [cytosol]

34. D-glucose transport via ABC system, EC 3.6.3.17
   H2O [cytosol] + ATP [cytosol] + D-glucose [extracellular space] -> H+ [cytosol] + phosphate [cytosol] + ADP [cytosol] + D-glucose [cytosol]

35. L-glutamate transport via proton symport, reversible
   H+ [extracellular space] + L-glutamate(1-) [extracellular space] <-> H+ [cytosol] + L-glutamate(1-) [cytosol]
   Genes: g.23116.CDS.874

36. glycerol transport via channel
   Glycerol [cytosol] <-> Glycerol [extracellular space]

37. glycine reversible transport via proton symport
   H+ [extracellular space] + Glycine [extracellular space] <-> H+ [cytosol] + Glycine [cytosol]

38. guanosine transport in via proton symport reversible
   H+ [extracellular space] + Guanosine [extracellular space] <-> H+ [cytosol] + Guanosine [cytosol]
   Genes: g.23116.CDS.1555

39. oxidized glutathione irreversible uniport
   Oxidized glutathione [extracellular space] -> Oxidized glutathione [cytosol]

40. Guanine transport
   Guanine [extracellular space] <-> Guanine [cytosol]

41. guanine transport in via proton symport
   H+ [extracellular space] + Guanine [extracellular space] -> H+ [cytosol] + Guanine [cytosol]

42. H2O transport via diffusion
   H2O [extracellular space] <-> H2O [cytosol]

43. Heme transport via ABC system, EC 3.6.3.41
   H2O [cytosol] + ATP [cytosol] + Protoheme [extracellular space] -> H+ [cytosol] + phosphate [cytosol] + ADP [cytosol] + Protoheme [cytosol]

44. Mercury (Hg+2) ABC transporter
   H2O [cytosol] + ATP [cytosol] + Hg2+ [cytosol] -> H+ [cytosol] + phosphate [cytosol] + ADP [cytosol] + Hg2+ [extracellular space]
   Genes: g.23116.CDS.2021 or g.23116.CDS.1206

45. L-histidine reversible transport via proton symport
   H+ [extracellular space] + L-histidine [extracellular space] <-> H+ [cytosol] + L-histidine [cytosol]

46. Hypoxanthine transport irreversible
   Hypoxanthine [extracellular space] -> Hypoxanthine [cytosol]
   Genes: g.23116.CDS.1827

47. L-isoleucine reversible transport via proton symport
   H+ [extracellular space] + L-isoleucine [extracellular space] <-> H+ [cytosol] + L-isoleucine [cytosol]

48. inosine transport in via proton symport, reversible
   H+ [extracellular space] + Inosine [extracellular space] <-> H+ [cytosol] + Inosine [cytosol]
   Genes: g.23116.CDS.1555

49. Isocaproate transport via proton symport
   H+ [extracellular space] + Isocaproate [extracellular space] <-> H+ [cytosol] + Isocaproate [cytosol]

50. Isovalerate transport via proton symport
   H+ [extracellular space] + Isovalerate, 3-Methylbutanoate [extracellular space] <-> H+ [cytosol] + Isovalerate, 3-Methylbutanoate [cytosol]

51. lactose transport via ABC system (import)
   H2O [cytosol] + ATP [cytosol] + Lactose [extracellular space] -> H+ [cytosol] + phosphate [cytosol] + ADP [cytosol] + Lactose [cytosol]

52. L-leucine reversible transport via proton symport
   H+ [extracellular space] + L-leucine [extracellular space] <-> H+ [cytosol] + L-leucine [cytosol]

53. L-lysine transport out via proton antiport reversible
   H+ [extracellular space] + L-lysinium(1+) [cytosol] <-> H+ [cytosol] + L-lysinium(1+) [extracellular space]
   Genes: g.23116.CDS.2428

54. maltose transport via ABC system, EC 3.6.3.19
   H2O [cytosol] + ATP [cytosol] + Maltose [extracellular space] -> H+ [cytosol] + phosphate [cytosol] + ADP [cytosol] + Maltose [cytosol]

55. mannotriose transport via ABC transporter
   H2O [cytosol] + ATP [cytosol] + mannotriose (beta-1,4) [extracellular space] -> H+ [cytosol] + phosphate [cytosol] + ADP [cytosol] + mannotriose (beta-1,4) [cytosol]

56. mannose transport via ABC transporter
   H2O [cytosol] + ATP [cytosol] + D-Mannose [extracellular space] -> H+ [cytosol] + phosphate [cytosol] + ADP [cytosol] + D-Mannose [cytosol]

57. L-methionine reversible transport via proton symport
   H+ [extracellular space] + L-methionine [extracellular space] <-> H+ [cytosol] + L-methionine [cytosol]

58. magnesium transport via ABC system, EC 3.6.3.2
   H2O [cytosol] + ATP [cytosol] + magnesium [extracellular space] -> H+ [cytosol] + phosphate [cytosol] + ADP [cytosol] + magnesium [cytosol]

59. Menaquinone secretion/ uptake (menaquinone 8)
   Menaquinone 8 [cytosol] <-> Menaquinone 8 [extracellular space]

60. Nicotinic acid transport by proton symport reversible
   H+ [cytosol] + Nicotinate [cytosol] <-> H+ [extracellular space] + Nicotinate [extracellular space]

61. sodium proton antiporter (H:NA is 1:1)
   H+ [extracellular space] + Sodium [cytosol] <-> H+ [cytosol] + Sodium [extracellular space]
   Genes: (unknown gene and (g.23116.CDS.1818 or g.23116.CDS.171)) or (g.23116.CDS.1818 or g.23116.CDS.171)

62. Nicotinamide transport by proton symport reversible
   H+ [cytosol] + Nicotinamide [cytosol] <-> H+ [extracellular space] + Nicotinamide [extracellular space]

63. NH4tb
   Ammonium [extracellular space] <-> Ammonium [cytosol]

64. o2 transport (diffusion)
   O2 [extracellular space] <-> O2 [cytosol]

65. Octadecanoate transport via proton symport
   H+ [extracellular space] + octadecanoate (n-C18:0) [extracellular space] -> H+ [cytosol] + octadecanoate (n-C18:0) [cytosol]

66. fatty acid transport via diffusion
   octadecanoate (n-C18:0) [extracellular space] <-> octadecanoate (n-C18:0) [cytosol]

67. Lead (Pb+2) ABC transporter
   H2O [cytosol] + ATP [cytosol] + Lead [cytosol] -> H+ [cytosol] + phosphate [cytosol] + ADP [cytosol] + Lead [extracellular space]
   Genes: g.23116.CDS.2021 or g.23116.CDS.1206

68. L-phenylalanine reversible transport via proton symport
   H+ [extracellular space] + L-phenylalanine [extracellular space] <-> H+ [cytosol] + L-phenylalanine [cytosol]

69. PIt6b
   H+ [extracellular space] + phosphate [extracellular space] <-> H+ [cytosol] + phosphate [cytosol]
   Genes: g.23116.CDS.1433

70. PIt7ir
   3 Sodium [extracellular space] + phosphate [extracellular space] -> phosphate [cytosol] + 3 Sodium [cytosol]
   Genes: g.23116.CDS.1525

71. Pantothenate transport via ECF transporter
   H2O [cytosol] + ATP [cytosol] + (R)-Pantothenate [extracellular space] -> H+ [cytosol] + phosphate [cytosol] + ADP [cytosol] + (R)-Pantothenate [cytosol]

72. Propionate transport via proton symport reversible
   H+ [cytosol] + propionate [cytosol] <-> H+ [extracellular space] + propionate [extracellular space]

73. Diphosphate export via proton symport
   H+ [cytosol] + Diphosphate [cytosol] -> H+ [extracellular space] + Diphosphate [extracellular space]
   Genes: g.23116.CDS.1433

74. L-proline reversible transport via proton symport
   H+ [extracellular space] + L-proline [extracellular space] <-> H+ [cytosol] + L-proline [cytosol]

75. raffinose transport via ABC system (import)
   H2O [cytosol] + ATP [cytosol] + Raffinose [extracellular space] -> H+ [cytosol] + phosphate [cytosol] + ADP [cytosol] + Raffinose [cytosol]

76. riboflavin transport in via proton symport reversible
   H+ [extracellular space] + Riboflavin [extracellular space] <-> H+ [cytosol] + Riboflavin [cytosol]

77. Siroheme transport via ABC system
   H2O [cytosol] + ATP [cytosol] + Siroheme [extracellular space] -> H+ [cytosol] + phosphate [cytosol] + ADP [cytosol] + Siroheme [cytosol]

78. sulfate transport in via proton symport
   H+ [extracellular space] + sulfate [extracellular space] <-> H+ [cytosol] + sulfate [cytosol]
   Genes: g.23116.CDS.663

79. spermidine transport via ABC system, EC 3.6.3.31
   H2O [cytosol] + ATP [cytosol] + Spermidine [extracellular space] -> H+ [cytosol] + phosphate [cytosol] + ADP [cytosol] + Spermidine [cytosol]

80. stachyose transport via ABC system (import)
   H2O [cytosol] + ATP [cytosol] + Stachyose [extracellular space] -> H+ [cytosol] + phosphate [cytosol] + ADP [cytosol] + Stachyose [cytosol]

81. succinate transport via proton symport
   H+ [extracellular space] + Succinate [extracellular space] <-> H+ [cytosol] + Succinate [cytosol]

82. sucrose transport in via proton symport
   H+ [extracellular space] + Sucrose [extracellular space] -> H+ [cytosol] + Sucrose [cytosol]

83. thymidine transport in via proton symport reversible
   H+ [extracellular space] + Thymidine [extracellular space] <-> H+ [cytosol] + Thymidine [cytosol]
   Genes: g.23116.CDS.1555

84. Thiamine transport in via proton  antiport
   H+ [cytosol] + Thiamin [extracellular space] <-> H+ [extracellular space] + Thiamin [cytosol]

85. L-threonine reversible transport via proton symport
   H+ [extracellular space] + L-threonine [extracellular space] <-> H+ [cytosol] + L-threonine [cytosol]

86. L-tryptophan reversible transport via proton symport
   H+ [extracellular space] + L-tryptophan [extracellular space] <-> H+ [cytosol] + L-tryptophan [cytosol]

87. Tetradecanoate transport via proton symport
   H+ [extracellular space] + tetradecanoate (n-C14:0) [extracellular space] -> H+ [cytosol] + tetradecanoate (n-C14:0) [cytosol]

88. tetradecanoate (transport)
   tetradecanoate (n-C14:0) [extracellular space] <-> tetradecanoate (n-C14:0) [cytosol]

89. L-tyrosine reversible transport via proton symport
   H+ [extracellular space] + L-tyrosine [extracellular space] <-> H+ [cytosol] + L-tyrosine [cytosol]

90. uracil transport in via proton symport
   H+ [extracellular space] + uracil [extracellular space] -> H+ [cytosol] + uracil [cytosol]

91. uridine transport in via proton symport reversible
   H+ [extracellular space] + Uridine [extracellular space] <-> H+ [cytosol] + Uridine [cytosol]
   Genes: g.23116.CDS.1555

92. L-valine reversible transport via proton symport
   H+ [extracellular space] + L-valine [extracellular space] <-> H+ [cytosol] + L-valine [cytosol]

93. xanthine transport in via proton symport
   H+ [extracellular space] + Xanthine [extracellular space] -> H+ [cytosol] + Xanthine [cytosol]
   Genes: g.23116.CDS.2419

94. Major Facilitator(MFS) TCDB:2.A.18.6.3
   L-glutamate(1-) [extracellular space] + Sodium [extracellular space] -> L-glutamate(1-) [cytosol] + Sodium [cytosol]
   Genes: g.23116.CDS.874

95. Major Facilitator(MFS) TCDB:2.A.1.14.6
   Chloride [extracellular space] <-> Chloride [cytosol]
   Genes: g.23116.CDS.1378

96. Copper transport via ABC system, EC 3.6.3.4
   H2O [cytosol] + ATP [cytosol] + Cu2+ [extracellular space] -> H+ [cytosol] + phosphate [cytosol] + ADP [cytosol] + Cu2+ [cytosol]
   Genes: g.23116.CDS.2021 or g.23116.CDS.1206

97. Copper export via ATPase, EC 3.6.3, 3.6.3.4
   H2O [cytosol] + ATP [cytosol] + Cu2+ [cytosol] -> H+ [cytosol] + phosphate [cytosol] + ADP [cytosol] + Cu2+ [extracellular space]
   Genes: g.23116.CDS.2021 or g.23116.CDS.1206

98. potassium transport via uniport reversible (facilitated diffusion)
   potassium [extracellular space] <-> potassium [cytosol]
   Genes: g.23116.CDS.1336

99. potassium proton antiporter irreversible
   H+ [extracellular space] + potassium [cytosol] -> H+ [cytosol] + potassium [extracellular space]
   Genes: (g.23116.CDS.140 or g.23116.CDS.1537) or g.23116.CDS.259